One subsystem of AGORA2 Streptococcus pneumoniae MNZ11b, a genome-scale metabolic model of Streptococcus pneumoniae MNZ11b, version 2.01: 21 reactions and 1 gene.

reaction | equation | compartment | EC | gene rule | PMID
oxidoreductase | 2-Octaprenyl-3-methyl-6-methoxy-1,4-benzoquinone + NADPH + O2 => H2O + NADP+ + 2-Octaprenyl-3-methyl-5-hydroxy-6-methoxy-1,4-benzoquinone | cytosol | 1.14.13.- | - | -
3-demethylubiquinone-9 3-o-methyltransferase | S-Adenosyl-L-methionine + 2-Octaprenyl-3-methyl-5-hydroxy-6-methoxy-1,4-benzoquinone <=> S-Adenosyl-L-homocysteine + Ubiquinone-8 | cytosol | 2.1.1.64 | - | -
S-adenosylmethione:2-demthylmenaquinone methyltransferase (menaquinone 7), reversed | S-Adenosyl-L-homocysteine + H+ + Menaquinone 7 => 2-Demethylmenaquinone 7 + S-Adenosyl-L-methionine | cytosol | 2.1.1.163 | - | -
1,4-dihydroxy-2-naphthoate polyprenyltransferase | 2-Demethylmenaquinone 7 + CO2 + NADH + Diphosphate => 1,4-Dihydroxy-2-naphthoate + all-trans-Heptaprenyl diphosphate + NAD+ | cytosol | 2.5.1.74 | - | -
1,4-dihydroxy-2-naphthoate octaprenyltransferase | 1,4-Dihydroxy-2-naphthoate + H+ + all-trans-Octaprenyl diphosphate => 2-Demethylmenaquinol 8 + CO2 + Diphosphate | cytosol | 2.5.1.74 | - | -
S-adenosylmethione:2-demthylmenaquinone methyltransferase (menaquinone 8) | 2-Demethylmenaquinone 8 + S-Adenosyl-L-methionine <=> S-Adenosyl-L-homocysteine + H+ + Menaquinone 8 | cytosol | - | 1315307.3.997.peg | -
3-Dimethylubiquinonol 3-methyltransferase | 2-Octaprenyl-3-methyl-5-hydroxy-6-methoxy-1,4-benzoquinol + S-Adenosyl-L-methionine => S-Adenosyl-L-homocysteine + H+ + Ubiquinol-8 | cytosol | 2.1.1.64 | - | -
2-octaprenyl-6-hydroxyphenol methylase | 2-Octaprenyl-6-hydroxyphenol + S-Adenosyl-L-methionine => 2-Octaprenyl-6-methoxyphenol + S-Adenosyl-L-homocysteine + H+ | cytosol | 2.1.1.222, 2.1.1.64 | - | -
2-octaprenyl-6-methoxyphenol hydroxylase | 2-Octaprenyl-6-methoxyphenol + O2 => 2-Octaprenyl-6-methoxy-1,4-benzoquinone + H2O | cytosol | 1.14.13.- | - | -
2-octaprenyl-6-methoxyphenol hydroxylase (anaerobic) | 2-Octaprenyl-6-methoxyphenol + 2 ATP + 3 H2O + NAD+ => 2-Octaprenyl-6-methoxy-1,4-benzoquinol + 2 ADP + 3 H+ + NADH + 2 phosphate | cytosol | 1.14.13.- | - | -
2-Octaprenyl-6-methoxy-benzoquinol methylase | 2-Octaprenyl-6-methoxy-1,4-benzoquinol + S-Adenosyl-L-methionine => 2-Octaprenyl-3-methyl-6-methoxy- 1,4-benzoquinol + S-Adenosyl-L-homocysteine + H+ | cytosol | 2.1.1.201 | - | -
2-Octaprenyl-3-methyl-6-methoxy-1,4-benzoquinol hydroxylase (anaerobic) | 2-Octaprenyl-3-methyl-6-methoxy- 1,4-benzoquinol + 2 ATP + 3 H2O + NAD+ => 2-Octaprenyl-3-methyl-5-hydroxy-6-methoxy-1,4-benzoquinol + 2 ADP + 3 H+ + NADH + 2 phosphate | cytosol | 1.14.13.- | - | -
Chorismate pyruvate lyase | chorismate => 4-hydroxybenzoate + Pyruvate | cytosol | 4.1.3.40 | - | -
Hydroxybenzoate octaprenyltransferase | 4-hydroxybenzoate + all-trans-Octaprenyl diphosphate => 3-Octaprenyl-4-hydroxybenzoate + Diphosphate | cytosol | 2.5.1.39 | - | -
Octaprenyl-hydroxybenzoate decarboxylase | 3-Octaprenyl-4-hydroxybenzoate + H+ => 2-Octaprenylphenol + CO2 | cytosol | 4.1.1.- | - | -
2-Octaprenylphenol hydroxylase (anaerobic) | 2-Octaprenylphenol + 2 ATP + 3 H2O + NAD+ => 2-Octaprenyl-6-hydroxyphenol + 2 ADP + 3 H+ + NADH + 2 phosphate | cytosol | - | - | -
2 succinyl 6 hydroxy 2 4 cyclohexadiene 1 carboxylate synthase | 2-Oxoglutarate + H+ + Isochorismate <=> 2-Succinyl-6-hydroxy-2,4-cyclohexadiene-1-carboxylate + CO2 + Pyruvate | cytosol | 4.2.99.20, 2.2.1.9 | - | -
O-succinylbenzoate-CoA synthase | 2-Succinyl-6-hydroxy-2,4-cyclohexadiene-1-carboxylate => H2O + o-Succinylbenzoate | cytosol | 4.2.1.- | - | -
o-succinylbenzoate-CoA ligase | ATP + CoA + o-Succinylbenzoate => AMP + Diphosphate + O-Succinylbenzoyl-CoA | cytosol | 6.2.1.26 | - | -
naphthoate synthase | O-Succinylbenzoyl-CoA => CoA + 1,4-Dihydroxy-2-naphthoate | cytosol | 4.1.3.36 | - | -
isochorismate synthase | chorismate <=> Isochorismate | cytosol | 5.4.99.6 | - | -

Subsystem: Ubiquinone and other terpenoid-quinone biosynthesis